One subsystem of Model Exported from COBRA Toolbox (hongzhonglu/yeast_GEM_multi_omics_analysis), a genome-scale metabolic model of Saccharomyces cerevisiae S288C: 218 reactions and 19 genes (part 2 of 2).

102. PC (1-18:0, 2-18:1) diacylglycerol (1-16:1, 2-18:1) acyltransferase, ER membrane
   diglyceride (1-16:1, 2-18:1) + phosphatidylcholine (1-18:0, 2-18:1) ⇌ triglyceride (1-16:1, 2-18:1, 3-18:1) + 1-acylglycerophosphocholine (18:0)  (cytoplasm)
   Genes: LRO1

103. PC (1-18:0, 2-16:1) diacylglycerol (1-18:0, 2-18:1) acyltransferase, ER membrane
   diglyceride (1-18:0, 2-18:1) + phosphatidylcholine (1-18:0, 2-16:1) ⇌ triglyceride (1-18:0, 2-18:1, 3-16:1) + 1-acylglycerophosphocholine (18:0)  (cytoplasm)
   Genes: LRO1

104. PE (1-16:0, 2-16:1) diacylglycerol (1-18:0, 2-18:1) acyltransferase, ER membrane
   diglyceride (1-18:0, 2-18:1) + phosphatidylethanolamine (1-16:0, 2-16:1) ⇌ triglyceride (1-18:0, 2-18:1, 3-16:1) + 1-acylglycerophosphoethanolamine (16:0)  (cytoplasm)
   Genes: LRO1

105. PE (1-16:1, 2-16:1) diacylglycerol (1-18:0, 2-18:1) acyltransferase, ER membrane
   diglyceride (1-18:0, 2-18:1) + phosphatidylethanolamine (1-16:1, 2-16:1) ⇌ triglyceride (1-18:0, 2-18:1, 3-16:1) + 1-acylglycerophosphoethanolamine (16:1)  (cytoplasm)
   Genes: LRO1

106. PE (1-18:0, 2-16:1) diacylglycerol (1-18:0, 2-18:1) acyltransferase, ER membrane
   diglyceride (1-18:0, 2-18:1) + phosphatidylethanolamine (1-18:0, 2-16:1) ⇌ triglyceride (1-18:0, 2-18:1, 3-16:1) + 1-acylglycerophosphoethanolamine (18:0)  (cytoplasm)
   Genes: LRO1

107. PE (1-18:1, 2-16:1) diacylglycerol (1-18:0, 2-18:1) acyltransferase, ER membrane
   diglyceride (1-18:0, 2-18:1) + phosphatidylethanolamine (1-18:1, 2-16:1) ⇌ triglyceride (1-18:0, 2-18:1, 3-16:1) + 1-acylglycerophosphoethanolamine (18:1)  (cytoplasm)
   Genes: LRO1

108. PC (1-16:0, 2-16:1) diacylglycerol (1-18:0, 2-18:1) acyltransferase, ER membrane
   diglyceride (1-18:0, 2-18:1) + phosphatidylcholine (1-16:0, 2-16:1) ⇌ triglyceride (1-18:0, 2-18:1, 3-16:1) + 1-acylglycerophosphocholine (16:0)  (cytoplasm)
   Genes: LRO1

109. PC (1-16:1, 2-16:1) diacylglycerol (1-18:0, 2-18:1) acyltransferase, ER membrane
   diglyceride (1-18:0, 2-18:1) + phosphatidylcholine (1-16:1, 2-16:1) ⇌ triglyceride (1-18:0, 2-18:1, 3-16:1) + 1-acylglycerophosphocholine (16:1)  (cytoplasm)
   Genes: LRO1

110. PC (1-18:1, 2-16:1) diacylglycerol (1-18:0, 2-18:1) acyltransferase, ER membrane
   diglyceride (1-18:0, 2-18:1) + phosphatidylcholine (1-18:1, 2-16:1) ⇌ triglyceride (1-18:0, 2-18:1, 3-16:1) + 1-acylglycerophosphocholine (18:1)  (cytoplasm)
   Genes: LRO1

111. PC (1-18:1, 2-18:1) diacylglycerol (1-18:0, 2-18:1) acyltransferase, ER membrane
   diglyceride (1-18:0, 2-18:1) + phosphatidylcholine (1-18:1, 2-18:1) ⇌ triglyceride (1-18:0, 2-18:1, 3-18:1) + 1-acylglycerophosphocholine (18:1)  (cytoplasm)
   Genes: LRO1

112. PE (1-16:0, 2-18:1) diacylglycerol (1-18:0, 2-18:1) acyltransferase, ER membrane
   diglyceride (1-18:0, 2-18:1) + phosphatidylethanolamine (1-16:0, 2-18:1) ⇌ triglyceride (1-18:0, 2-18:1, 3-18:1) + 1-acylglycerophosphoethanolamine (16:0)  (cytoplasm)
   Genes: LRO1

113. PE (1-16:1, 2-18:1) diacylglycerol (1-18:0, 2-18:1) acyltransferase, ER membrane
   diglyceride (1-18:0, 2-18:1) + phosphatidylethanolamine (1-16:1, 2-18:1) ⇌ triglyceride (1-18:0, 2-18:1, 3-18:1) + 1-acylglycerophosphoethanolamine (16:1)  (cytoplasm)
   Genes: LRO1

114. PE (1-18:0, 2-18:1) diacylglycerol (1-18:0, 2-18:1) acyltransferase, ER membrane
   diglyceride (1-18:0, 2-18:1) + phosphatidylethanolamine (1-18:0, 2-18:1) ⇌ triglyceride (1-18:0, 2-18:1, 3-18:1) + 1-acylglycerophosphoethanolamine (18:0)  (cytoplasm)
   Genes: LRO1

115. PE (1-18:1, 2-18:1) diacylglycerol (1-18:0, 2-18:1) acyltransferase, ER membrane
   diglyceride (1-18:0, 2-18:1) + phosphatidylethanolamine (1-18:1, 2-18:1) ⇌ triglyceride (1-18:0, 2-18:1, 3-18:1) + 1-acylglycerophosphoethanolamine (18:1)  (cytoplasm)
   Genes: LRO1

116. PC (1-16:0, 2-18:1) diacylglycerol (1-18:0, 2-18:1) acyltransferase, ER membrane
   diglyceride (1-18:0, 2-18:1) + phosphatidylcholine (1-16:0, 2-18:1) ⇌ triglyceride (1-18:0, 2-18:1, 3-18:1) + 1-acylglycerophosphocholine (16:0)  (cytoplasm)
   Genes: LRO1

117. PC (1-16:1, 2-18:1) diacylglycerol (1-18:0, 2-18:1) acyltransferase, ER membrane
   diglyceride (1-18:0, 2-18:1) + phosphatidylcholine (1-16:1, 2-18:1) ⇌ triglyceride (1-18:0, 2-18:1, 3-18:1) + 1-acylglycerophosphocholine (16:1)  (cytoplasm)
   Genes: LRO1

118. PC (1-18:0, 2-18:1) diacylglycerol (1-18:0, 2-18:1) acyltransferase, ER membrane
   diglyceride (1-18:0, 2-18:1) + phosphatidylcholine (1-18:0, 2-18:1) ⇌ triglyceride (1-18:0, 2-18:1, 3-18:1) + 1-acylglycerophosphocholine (18:0)  (cytoplasm)
   Genes: LRO1

119. PC (1-18:0, 2-16:1) diacylglycerol (1-18:1, 2-18:1) acyltransferase, ER membrane
   diglyceride (1-18:1, 2-18:1) + phosphatidylcholine (1-18:0, 2-16:1) ⇌ triglyceride (1-18:1, 2-18:1, 3-16:1) + 1-acylglycerophosphocholine (18:0)  (cytoplasm)
   Genes: LRO1

120. PE (1-16:0, 2-16:1) diacylglycerol (1-18:1, 2-18:1) acyltransferase, ER membrane
   diglyceride (1-18:1, 2-18:1) + phosphatidylethanolamine (1-16:0, 2-16:1) ⇌ triglyceride (1-18:1, 2-18:1, 3-16:1) + 1-acylglycerophosphoethanolamine (16:0)  (cytoplasm)
   Genes: LRO1

121. PE (1-16:1, 2-16:1) diacylglycerol (1-18:1, 2-18:1) acyltransferase, ER membrane
   diglyceride (1-18:1, 2-18:1) + phosphatidylethanolamine (1-16:1, 2-16:1) ⇌ triglyceride (1-18:1, 2-18:1, 3-16:1) + 1-acylglycerophosphoethanolamine (16:1)  (cytoplasm)
   Genes: LRO1

122. PE (1-18:0, 2-16:1) diacylglycerol (1-18:1, 2-18:1) acyltransferase, ER membrane
   diglyceride (1-18:1, 2-18:1) + phosphatidylethanolamine (1-18:0, 2-16:1) ⇌ triglyceride (1-18:1, 2-18:1, 3-16:1) + 1-acylglycerophosphoethanolamine (18:0)  (cytoplasm)
   Genes: LRO1

123. PE (1-18:1, 2-16:1) diacylglycerol (1-18:1, 2-18:1) acyltransferase, ER membrane
   diglyceride (1-18:1, 2-18:1) + phosphatidylethanolamine (1-18:1, 2-16:1) ⇌ triglyceride (1-18:1, 2-18:1, 3-16:1) + 1-acylglycerophosphoethanolamine (18:1)  (cytoplasm)
   Genes: LRO1

124. PC (1-16:0, 2-16:1) diacylglycerol (1-18:1, 2-18:1) acyltransferase, ER membrane
   diglyceride (1-18:1, 2-18:1) + phosphatidylcholine (1-16:0, 2-16:1) ⇌ triglyceride (1-18:1, 2-18:1, 3-16:1) + 1-acylglycerophosphocholine (16:0)  (cytoplasm)
   Genes: LRO1

125. PC (1-16:1, 2-16:1) diacylglycerol (1-18:1, 2-18:1) acyltransferase, ER membrane
   diglyceride (1-18:1, 2-18:1) + phosphatidylcholine (1-16:1, 2-16:1) ⇌ triglyceride (1-18:1, 2-18:1, 3-16:1) + 1-acylglycerophosphocholine (16:1)  (cytoplasm)
   Genes: LRO1

126. PC (1-18:1, 2-16:1) diacylglycerol (1-18:1, 2-18:1) acyltransferase, ER membrane
   diglyceride (1-18:1, 2-18:1) + phosphatidylcholine (1-18:1, 2-16:1) ⇌ triglyceride (1-18:1, 2-18:1, 3-16:1) + 1-acylglycerophosphocholine (18:1)  (cytoplasm)
   Genes: LRO1

127. PC (1-18:1, 2-18:1) diacylglycerol (1-18:1, 2-18:1) acyltransferase, ER membrane
   diglyceride (1-18:1, 2-18:1) + phosphatidylcholine (1-18:1, 2-18:1) ⇌ triglyceride (1-18:1, 2-18:1, 3-18:1) + 1-acylglycerophosphocholine (18:1)  (cytoplasm)
   Genes: LRO1

128. PE (1-16:0, 2-18:1) diacylglycerol (1-18:1, 2-18:1) acyltransferase, ER membrane
   diglyceride (1-18:1, 2-18:1) + phosphatidylethanolamine (1-16:0, 2-18:1) ⇌ triglyceride (1-18:1, 2-18:1, 3-18:1) + 1-acylglycerophosphoethanolamine (16:0)  (cytoplasm)
   Genes: LRO1

129. PE (1-16:1, 2-18:1) diacylglycerol (1-18:1, 2-18:1) acyltransferase, ER membrane
   diglyceride (1-18:1, 2-18:1) + phosphatidylethanolamine (1-16:1, 2-18:1) ⇌ triglyceride (1-18:1, 2-18:1, 3-18:1) + 1-acylglycerophosphoethanolamine (16:1)  (cytoplasm)
   Genes: LRO1

130. PE (1-18:0, 2-18:1) diacylglycerol (1-18:1, 2-18:1) acyltransferase, ER membrane
   diglyceride (1-18:1, 2-18:1) + phosphatidylethanolamine (1-18:0, 2-18:1) ⇌ triglyceride (1-18:1, 2-18:1, 3-18:1) + 1-acylglycerophosphoethanolamine (18:0)  (cytoplasm)
   Genes: LRO1

131. PE (1-18:1, 2-18:1) diacylglycerol (1-18:1, 2-18:1) acyltransferase, ER membrane
   diglyceride (1-18:1, 2-18:1) + phosphatidylethanolamine (1-18:1, 2-18:1) ⇌ triglyceride (1-18:1, 2-18:1, 3-18:1) + 1-acylglycerophosphoethanolamine (18:1)  (cytoplasm)
   Genes: LRO1

132. PC (1-16:0, 2-18:1) diacylglycerol (1-18:1, 2-18:1) acyltransferase, ER membrane
   diglyceride (1-18:1, 2-18:1) + phosphatidylcholine (1-16:0, 2-18:1) ⇌ triglyceride (1-18:1, 2-18:1, 3-18:1) + 1-acylglycerophosphocholine (16:0)  (cytoplasm)
   Genes: LRO1

133. PC (1-16:1, 2-18:1) diacylglycerol (1-18:1, 2-18:1) acyltransferase, ER membrane
   diglyceride (1-18:1, 2-18:1) + phosphatidylcholine (1-16:1, 2-18:1) ⇌ triglyceride (1-18:1, 2-18:1, 3-18:1) + 1-acylglycerophosphocholine (16:1)  (cytoplasm)
   Genes: LRO1

134. PC (1-18:0, 2-18:1) diacylglycerol (1-18:1, 2-18:1) acyltransferase, ER membrane
   diglyceride (1-18:1, 2-18:1) + phosphatidylcholine (1-18:0, 2-18:1) ⇌ triglyceride (1-18:1, 2-18:1, 3-18:1) + 1-acylglycerophosphocholine (18:0)  (cytoplasm)
   Genes: LRO1

135. 1-acyl-sn-glycerol-3-phosphate acyltransferase (1-16:0, 2-18:1), ER membrane
   oleoyl-CoA + 1-acyl-sn-glycerol 3-phosphate (16:0) → coenzyme A + phosphatidate (1-16:0, 2-18:1)  (cytoplasm)
   Genes: SLC1 or ALE1

136. glycerol-3-phosphate acyltransferase (16:1), ER membrane
   2 H+ + palmitoleoyl-CoA(4-) + glycerol 3-phosphate → coenzyme A + 1-acyl-sn-glycerol 3-phosphate (16:1)  (cytoplasm)
   Genes: SCT1 or GPT2
   Note: model.S(1281,1001) curated (PR #222)

137. 1-acyl-sn-glycerol-3-phosphate acyltransferase (1-16:1, 2-16:1), ER membrane
   palmitoleoyl-CoA(4-) + 1-acyl-sn-glycerol 3-phosphate (16:1) → coenzyme A + phosphatidate (1-16:1, 2-16:1)  (cytoplasm)
   Genes: ALE1

138. PA phosphatase (1-16:1, 2-16:1), ER membrane
   H2O + phosphatidate (1-16:1, 2-16:1) → 2 H+ + phosphate + diglyceride (1-16:1, 2-16:1)  (cytoplasm)
   Genes: PAH1
   Note: model.S(1281,1038) curated (PR #222)

139. diacylglycerol acyltransferase (1-16:1, 2-16:1, 3-16:1), ER membrane
   palmitoleoyl-CoA(4-) + diglyceride (1-16:1, 2-16:1) → coenzyme A + triglyceride (1-16:1, 2-16:1, 3-16:1)  (cytoplasm)
   Genes: ARE1 or ARE2 or DGA1

140. 1-acyl-sn-glycerol-3-phosphate acyltransferase (1-16:1, 2-18:1), ER membrane
   oleoyl-CoA + 1-acyl-sn-glycerol 3-phosphate (16:1) → coenzyme A + phosphatidate (1-16:1, 2-18:1)  (cytoplasm)
   Genes: SLC1 or ALE1

141. glycerol-3-phosphate acyltransferase (18:0), ER membrane
   2 H+ + stearoyl-CoA + glycerol 3-phosphate → coenzyme A + 1-acyl-sn-glycerol 3-phosphate (18:0)  (cytoplasm)
   Genes: GPT2
   Note: model.S(1281,1002) curated (PR #222)

142. 1-acyl-sn-glycerol-3-phosphate acyltransferase (1-18:0, 2-16:1), ER membrane
   palmitoleoyl-CoA(4-) + 1-acyl-sn-glycerol 3-phosphate (18:0) → coenzyme A + phosphatidate (1-18:0, 2-16:1)  (cytoplasm)
   Genes: ALE1

143. 1-acyl-sn-glycerol-3-phosphate acyltransferase (1-18:0, 2-18:1), ER membrane
   oleoyl-CoA + 1-acyl-sn-glycerol 3-phosphate (18:0) → coenzyme A + phosphatidate (1-18:0, 2-18:1)  (cytoplasm)
   Genes: SLC1 or ALE1

144. glycerol-3-phosphate acyltransferase (16:0), lipid particle
   glycerol 3-phosphate + 2 H+ + palmitoyl-CoA → coenzyme A + 1-acyl-sn-glycerol 3-phosphate (16:0)  (cytoplasm)
   Genes: GPT2
   Note: model.S(1281,1008) curated (PR #222)

145. 1-acyl-sn-glycerol-3-phosphate acyltransferase (1-16:0, 2-18:1), lipid particle
   oleoyl-CoA + 1-acyl-sn-glycerol 3-phosphate (16:0) → coenzyme A + phosphatidate (1-16:0, 2-18:1)  (cytoplasm)
   Genes: SLC1 or TGL4 or TGL5

146. 1-acyl-sn-glycerol-3-phosphate acyltransferase (1-18:1, 2-16:1), ER membrane
   palmitoleoyl-CoA(4-) + 1-acyl-sn-glycerol 3-phosphate (18:1) → coenzyme A + phosphatidate (1-18:1, 2-16:1)  (cytoplasm)
   Genes: ALE1

147. 1-acyl-sn-glycerol-3-phosphate acyltransferase (1-18:1, 2-18:1), ER membrane
   oleoyl-CoA + 1-acyl-sn-glycerol 3-phosphate (18:1) → coenzyme A + phosphatidate (1-18:1, 2-18:1)  (cytoplasm)
   Genes: SLC1 or ALE1

148. PA phosphatase (1-18:1, 2-18:1), ER membrane
   H2O + phosphatidate (1-18:1, 2-18:1) → 2 H+ + phosphate + diglyceride (1-18:1, 2-18:1)  (cytoplasm)
   Genes: PAH1
   Note: model.S(1281,1043) curated (PR #222)

149. 1-acyl-sn-glycerol-3-phosphate acyltransferase (1-16:1, 2-18:1), lipid particle
   oleoyl-CoA + 1-acyl-sn-glycerol 3-phosphate (16:1) → coenzyme A + phosphatidate (1-16:1, 2-18:1)  (cytoplasm)
   Genes: SLC1 or TGL4 or TGL5

150. 1-acyl-sn-glycerol-3-phosphate acyltransferase (1-18:0, 2-18:1), lipid particle
   oleoyl-CoA + 1-acyl-sn-glycerol 3-phosphate (18:0) → coenzyme A + phosphatidate (1-18:0, 2-18:1)  (cytoplasm)
   Genes: SLC1 or TGL4 or TGL5

151. 1-acyl-sn-glycerol-3-phosphate acyltransferase (1-18:1, 2-18:1), lipid particle
   oleoyl-CoA + 1-acyl-sn-glycerol 3-phosphate (18:1) → coenzyme A + phosphatidate (1-18:1, 2-18:1)  (cytoplasm)
   Genes: SLC1 or TGL4 or TGL5

152. TAG lipase (1-16:0, 2-16:1, 3-16:0), lipid particle
   triglyceride (1-16:0, 2-16:1, 3-16:0) + H2O → H+ + palmitate + diglyceride (1-16:0, 2-16:1)  (cytoplasm)
   Genes: LDH1 or TGL4 or TGL3 or TGL5 or ATG15

153. TAG lipase (1-16:0, 2-16:1, 3-16:1), lipid particle
   triglyceride (1-16:0, 2-16:1, 3-16:1) + H2O → H+ + palmitoleate + diglyceride (1-16:0, 2-16:1)  (cytoplasm)
   Genes: LDH1 or TGL4 or TGL3 or TGL5

154. TAG lipase (1-16:0, 2-16:1, 3-18:0), lipid particle
   triglyceride (1-16:0, 2-16:1, 3-18:0) + H2O → H+ + stearate + diglyceride (1-16:0, 2-16:1)  (cytoplasm)
   Genes: LDH1 or TGL4 or TGL3 or TGL5

155. TAG lipase (1-16:0, 2-16:1, 3-18:1), lipid particle
   triglyceride (1-16:0, 2-16:1, 3-18:1) + H2O → H+ + oleate + diglyceride (1-16:0, 2-16:1)  (cytoplasm)
   Genes: LDH1 or TGL4 or TGL3 or TGL5

156. TAG lipase (1-16:1, 2-16:1, 3-16:0), lipid particle
   triglyceride (1-16:1, 2-16:1, 3-16:0) + H2O → H+ + palmitate + diglyceride (1-16:1, 2-16:1)  (cytoplasm)
   Genes: LDH1 or TGL4 or TGL3 or TGL5

157. diacylglycerol acyltransferase (1-16:1, 2-16:1, 3-18:0), lipid particle
   stearoyl-CoA + diglyceride (1-16:1, 2-16:1) → coenzyme A + triglyceride (1-16:1, 2-16:1, 3-18:0)  (cytoplasm)
   Genes: DGA1

158. TAG lipase (1-16:1, 2-16:1, 3-18:0), lipid particle
   triglyceride (1-16:1, 2-16:1, 3-18:0) + H2O → H+ + stearate + diglyceride (1-16:1, 2-16:1)  (cytoplasm)
   Genes: LDH1 or TGL4 or TGL3 or TGL5

159. TAG lipase (1-16:1, 2-16:1, 3-16:1), lipid particle
   triglyceride (1-16:1, 2-16:1, 3-16:1) + H2O → H+ + palmitoleate + diglyceride (1-16:1, 2-16:1)  (cytoplasm)
   Genes: LDH1 or TGL4 or TGL3 or TGL5

160. TAG lipase (1-16:1, 2-16:1, 3-18:1), lipid particle
   triglyceride (1-16:1, 2-16:1, 3-18:1) + H2O → H+ + oleate + diglyceride (1-16:1, 2-16:1)  (cytoplasm)
   Genes: LDH1 or TGL4 or TGL3 or TGL5

161. TAG lipase (1-18:0, 2-16:1, 3-16:0), lipid particle
   triglyceride (1-18:0, 2-16:1, 3-16:0) + H2O → H+ + palmitate + diglyceride (1-18:0, 2-16:1)  (cytoplasm)
   Genes: LDH1 or TGL4 or TGL3 or TGL5

162. TAG lipase (1-18:0, 2-16:1, 3-16:1), lipid particle
   triglyceride (1-18:0, 2-16:1, 3-16:1) + H2O → H+ + palmitoleate + diglyceride (1-18:0, 2-16:1)  (cytoplasm)
   Genes: LDH1 or TGL4 or TGL3 or TGL5

163. TAG lipase (1-18:0, 2-16:1, 3-18:0), lipid particle
   triglyceride (1-18:0, 2-16:1, 3-18:0) + H2O → H+ + stearate + diglyceride (1-18:0, 2-16:1)  (cytoplasm)
   Genes: LDH1 or TGL4 or TGL3 or TGL5

164. TAG lipase (1-18:0, 2-16:1, 3-18:1), lipid particle
   triglyceride (1-18:0, 2-16:1, 3-18:1) + H2O → H+ + oleate + diglyceride (1-18:0, 2-16:1)  (cytoplasm)
   Genes: LDH1 or TGL4 or TGL3 or TGL5

165. TAG lipase (1-18:1, 2-16:1, 3-16:0), lipid particle
   triglyceride (1-18:1, 2-16:1, 3-16:0) + H2O → H+ + palmitate + diglyceride (1-18:1, 2-16:1)  (cytoplasm)
   Genes: LDH1 or TGL4 or TGL3 or TGL5

166. TAG lipase (1-18:1, 2-16:1, 3-16:1), lipid particle
   triglyceride (1-18:1, 2-16:1, 3-16:1) + H2O → H+ + palmitoleate + diglyceride (1-18:1, 2-16:1)  (cytoplasm)
   Genes: LDH1 or TGL4 or TGL3 or TGL5

167. TAG lipase (1-18:1, 2-16:1, 3-18:0), lipid particle
   triglyceride (1-18:1, 2-16:1, 3-18:0) + H2O → H+ + stearate + diglyceride (1-18:1, 2-16:1)  (cytoplasm)
   Genes: LDH1 or TGL4 or TGL3 or TGL5

168. TAG lipase (1-18:1, 2-16:1, 3-18:1), lipid particle
   triglyceride (1-18:1, 2-16:1, 3-18:1) + H2O → H+ + oleate + diglyceride (1-18:1, 2-16:1)  (cytoplasm)
   Genes: LDH1 or TGL4 or TGL3 or TGL5

169. TAG lipase (1-16:0, 2-18:1, 3-16:0), lipid particle
   triglyceride (1-16:0, 2-18:1, 3-16:0) + H2O → H+ + palmitate + diglyceride (1-16:0, 2-18:1)  (cytoplasm)
   Genes: LDH1 or TGL4 or TGL3 or TGL5

170. TAG lipase (1-16:0, 2-18:1, 3-16:1), lipid particle
   triglyceride (1-16:0, 2-18:1, 3-16:1) + H2O → H+ + palmitoleate + diglyceride (1-16:0, 2-18:1)  (cytoplasm)
   Genes: LDH1 or TGL4 or TGL3 or TGL5

171. TAG lipase (1-16:0, 2-18:1, 3-18:0), lipid particle
   triglyceride (1-16:0, 2-18:1, 3-18:0) + H2O → H+ + stearate + diglyceride (1-16:0, 2-18:1)  (cytoplasm)
   Genes: LDH1 or TGL4 or TGL3 or TGL5

172. TAG lipase (1-16:0, 2-18:1, 3-18:1), lipid particle
   triglyceride (1-16:0, 2-18:1, 3-18:1) + H2O → H+ + oleate + diglyceride (1-16:0, 2-18:1)  (cytoplasm)
   Genes: LDH1 or TGL4 or TGL3 or TGL5

173. TAG lipase (1-16:1, 2-18:1, 3-16:0), lipid particle
   triglyceride (1-16:1, 2-18:1, 3-16:0) + H2O → H+ + palmitate + diglyceride (1-16:1, 2-18:1)  (cytoplasm)
   Genes: LDH1 or TGL4 or TGL3 or TGL5

174. TAG lipase (1-16:1, 2-18:1, 3-16:1), lipid particle
   triglyceride (1-16:1, 2-18:1, 3-16:1) + H2O → H+ + palmitoleate + diglyceride (1-16:1, 2-18:1)  (cytoplasm)
   Genes: LDH1 or TGL4 or TGL3 or TGL5

175. TAG lipase (1-16:1, 2-18:1, 3-18:0), lipid particle
   triglyceride (1-16:1, 2-18:1, 3-18:0) + H2O → H+ + stearate + diglyceride (1-16:1, 2-18:1)  (cytoplasm)
   Genes: LDH1 or TGL4 or TGL3 or TGL5

176. TAG lipase (1-16:1, 2-18:1, 3-18:1), lipid particle
   triglyceride (1-16:1, 2-18:1, 3-18:1) + H2O → H+ + oleate + diglyceride (1-16:1, 2-18:1)  (cytoplasm)
   Genes: LDH1 or TGL4 or TGL3 or TGL5

177. TAG lipase (1-18:0, 2-18:1, 3-16:0), lipid particle
   triglyceride (1-18:0, 2-18:1, 3-16:0) + H2O → H+ + palmitate + diglyceride (1-18:0, 2-18:1)  (cytoplasm)
   Genes: LDH1 or TGL4 or TGL3 or TGL5

178. TAG lipase (1-18:0, 2-18:1, 3-16:1), lipid particle
   triglyceride (1-18:0, 2-18:1, 3-16:1) + H2O → H+ + palmitoleate + diglyceride (1-18:0, 2-18:1)  (cytoplasm)
   Genes: LDH1 or TGL4 or TGL3 or TGL5

179. TAG lipase (1-18:0, 2-18:1, 3-18:0), lipid particle
   triglyceride (1-18:0, 2-18:1, 3-18:0) + H2O → H+ + stearate + diglyceride (1-18:0, 2-18:1)  (cytoplasm)
   Genes: LDH1 or TGL4 or TGL3 or TGL5

180. TAG lipase (1-18:0, 2-18:1, 3-18:1), lipid particle
   triglyceride (1-18:0, 2-18:1, 3-18:1) + H2O → H+ + oleate + diglyceride (1-18:0, 2-18:1)  (cytoplasm)
   Genes: LDH1 or TGL4 or TGL3 or TGL5

181. TAG lipase (1-18:1, 2-18:1, 3-16:0), lipid particle
   triglyceride (1-18:1, 2-18:1, 3-16:0) + H2O → H+ + palmitate + diglyceride (1-18:1, 2-18:1)  (cytoplasm)
   Genes: LDH1 or TGL4 or TGL3 or TGL5

182. TAG lipase (1-18:1, 2-18:1, 3-16:1), lipid particle
   triglyceride (1-18:1, 2-18:1, 3-16:1) + H2O → H+ + palmitoleate + diglyceride (1-18:1, 2-18:1)  (cytoplasm)
   Genes: LDH1 or TGL4 or TGL3 or TGL5

183. TAG lipase (1-18:1, 2-18:1, 3-18:0), lipid particle
   triglyceride (1-18:1, 2-18:1, 3-18:0) + H2O → H+ + stearate + diglyceride (1-18:1, 2-18:1)  (cytoplasm)
   Genes: LDH1 or TGL4 or TGL3 or TGL5

184. TAG lipase (1-18:1, 2-18:1, 3-18:1), lipid particle
   triglyceride (1-18:1, 2-18:1, 3-18:1) + H2O → H+ + oleate + diglyceride (1-18:1, 2-18:1)  (cytoplasm)
   Genes: LDH1 or TGL4 or TGL3 or TGL5

185. PC phospholipase A2 (1-16:0, 2-16:1), lipid particle
   H2O + phosphatidylcholine (1-16:0, 2-16:1) → H+ + palmitoleate + 1-acylglycerophosphocholine (16:0)  (cytoplasm)
   Genes: TGL4

186. PC phospholipase A2 (1-16:1, 2-16:1), lipid particle
   H2O + phosphatidylcholine (1-16:1, 2-16:1) → H+ + palmitoleate + 1-acylglycerophosphocholine (16:1)  (cytoplasm)
   Genes: TGL4

187. PC phospholipase A2 (1-18:0, 2-16:1), lipid particle
   H2O + phosphatidylcholine (1-18:0, 2-16:1) → H+ + palmitoleate + 1-acylglycerophosphocholine (18:0)  (cytoplasm)
   Genes: TGL4

188. PC phospholipase A2 (1-18:1, 2-16:1), lipid particle
   H2O + phosphatidylcholine (1-18:1, 2-16:1) → H+ + palmitoleate + 1-acylglycerophosphocholine (18:1)  (cytoplasm)
   Genes: TGL4

189. PC phospholipase A2 (1-16:0, 2-18:1), lipid particle
   H2O + phosphatidylcholine (1-16:0, 2-18:1) → H+ + oleate + 1-acylglycerophosphocholine (16:0)  (cytoplasm)
   Genes: TGL4

190. PC phospholipase A2 (1-16:1, 2-18:1), lipid particle
   H2O + phosphatidylcholine (1-16:1, 2-18:1) → H+ + oleate + 1-acylglycerophosphocholine (16:1)  (cytoplasm)
   Genes: TGL4

191. PC phospholipase A2 (1-18:0, 2-18:1), lipid particle
   H2O + phosphatidylcholine (1-18:0, 2-18:1) → H+ + oleate + 1-acylglycerophosphocholine (18:0)  (cytoplasm)
   Genes: TGL4

192. PC phospholipase A2 (1-18:1, 2-18:1), lipid particle
   H2O + phosphatidylcholine (1-18:1, 2-18:1) → H+ + oleate + 1-acylglycerophosphocholine (18:1)  (cytoplasm)
   Genes: TGL4

193. PE phospholipase A2 (1-16:0, 2-16:1), lipid particle
   H2O + phosphatidylethanolamine (1-16:0, 2-16:1) → H+ + palmitoleate + 1-acylglycerophosphoethanolamine (16:0)  (cytoplasm)
   Genes: TGL4

194. PE phospholipase A2 (1-16:1, 2-16:1), lipid particle
   H2O + phosphatidylethanolamine (1-16:1, 2-16:1) → H+ + palmitoleate + 1-acylglycerophosphoethanolamine (16:1)  (cytoplasm)
   Genes: TGL4

195. PE phospholipase A2 (1-18:0, 2-16:1), lipid particle
   H2O + phosphatidylethanolamine (1-18:0, 2-16:1) → H+ + palmitoleate + 1-acylglycerophosphoethanolamine (18:0)  (cytoplasm)
   Genes: TGL4

196. PE phospholipase A2 (1-18:1, 2-16:1), lipid particle
   H2O + phosphatidylethanolamine (1-18:1, 2-16:1) → H+ + palmitoleate + 1-acylglycerophosphoethanolamine (18:1)  (cytoplasm)
   Genes: TGL4

197. PE phospholipase A2 (1-16:0, 2-18:1), lipid particle
   H2O + phosphatidylethanolamine (1-16:0, 2-18:1) → H+ + oleate + 1-acylglycerophosphoethanolamine (16:0)  (cytoplasm)
   Genes: TGL4

198. PE phospholipase A2 (1-16:1, 2-18:1), lipid particle
   H2O + phosphatidylethanolamine (1-16:1, 2-18:1) → H+ + oleate + 1-acylglycerophosphoethanolamine (16:1)  (cytoplasm)
   Genes: TGL4

199. PE phospholipase A2 (1-18:0, 2-18:1), lipid particle
   H2O + phosphatidylethanolamine (1-18:0, 2-18:1) → H+ + oleate + 1-acylglycerophosphoethanolamine (18:0)  (cytoplasm)
   Genes: TGL4

200. PE phospholipase A2 (1-18:1, 2-18:1), lipid particle
   H2O + phosphatidylethanolamine (1-18:1, 2-18:1) → H+ + oleate + 1-acylglycerophosphoethanolamine (18:1)  (cytoplasm)
   Genes: TGL4

201. PA kinase (1-16:0, 2-16:1), Golgi membrane
   phosphatidate (1-16:0, 2-16:1) + H+ + ATP ⇌ ADP + 1,2-diacylglycerol 3-diphosphate (1-16:0, 2-16:1)  (cytoplasm)
   Note: model.S(1640,2934) curated (PR #222)

202. PA kinase (1-16:1, 2-16:1), Golgi membrane
   phosphatidate (1-16:1, 2-16:1) + H+ + ATP ⇌ ADP + 1,2-diacylglycerol 3-diphosphate (1-16:1, 2-16:1)  (cytoplasm)
   Note: model.S(1640,2935) curated (PR #222)

203. PA kinase (1-18:0, 2-16:1), Golgi membrane
   phosphatidate (1-18:0, 2-16:1) + H+ + ATP ⇌ ADP + 1,2-diacylglycerol 3-diphosphate (1-18:0, 2-16:1)  (cytoplasm)
   Note: model.S(1640,2936) curated (PR #222)

204. PA kinase (1-18:1, 2-16:1), Golgi membrane
   phosphatidate (1-18:1, 2-16:1) + H+ + ATP ⇌ ADP + 1,2-diacylglycerol 3-diphosphate (1-18:1, 2-16:1)  (cytoplasm)
   Note: model.S(1640,2937) curated (PR #222)

205. PA kinase (1-16:0, 2-18:1), Golgi membrane
   phosphatidate (1-16:0, 2-18:1) + H+ + ATP ⇌ ADP + 1,2-diacylglycerol 3-diphosphate (1-16:0, 2-18:1)  (cytoplasm)
   Note: model.S(1640,2938) curated (PR #222)

206. PA kinase (1-16:1, 2-18:1), Golgi membrane
   phosphatidate (1-16:1, 2-18:1) + H+ + ATP ⇌ ADP + 1,2-diacylglycerol 3-diphosphate (1-16:1, 2-18:1)  (cytoplasm)
   Note: model.S(1640,2939) curated (PR #222)

207. PA kinase (1-18:0, 2-18:1), Golgi membrane
   phosphatidate (1-18:0, 2-18:1) + H+ + ATP ⇌ ADP + 1,2-diacylglycerol 3-diphosphate (1-18:0, 2-18:1)  (cytoplasm)
   Note: model.S(1640,2940) curated (PR #222)

208. PA kinase (1-18:1, 2-18:1), Golgi membrane
   phosphatidate (1-18:1, 2-18:1) + H+ + ATP ⇌ ADP + 1,2-diacylglycerol 3-diphosphate (1-18:1, 2-18:1)  (cytoplasm)
   Note: model.S(1640,2941) curated (PR #222)

209. PA kinase (1-16:0, 2-16:1), vacuolar membrane
   phosphatidate (1-16:0, 2-16:1) + H+ + ATP ⇌ ADP + 1,2-diacylglycerol 3-diphosphate (1-16:0, 2-16:1)  (cytoplasm)
   Note: model.S(1658,2942) curated (PR #222)

210. PA kinase (1-16:1, 2-16:1), vacuolar membrane
   phosphatidate (1-16:1, 2-16:1) + H+ + ATP ⇌ ADP + 1,2-diacylglycerol 3-diphosphate (1-16:1, 2-16:1)  (cytoplasm)
   Note: model.S(1658,2943) curated (PR #222)

211. PA kinase (1-18:0, 2-16:1), vacuolar membrane
   phosphatidate (1-18:0, 2-16:1) + H+ + ATP ⇌ ADP + 1,2-diacylglycerol 3-diphosphate (1-18:0, 2-16:1)  (cytoplasm)
   Note: model.S(1658,2944) curated (PR #222)

212. PA kinase (1-18:1, 2-16:1), vacuolar membrane
   phosphatidate (1-18:1, 2-16:1) + H+ + ATP ⇌ ADP + 1,2-diacylglycerol 3-diphosphate (1-18:1, 2-16:1)  (cytoplasm)
   Note: model.S(1658,2945) curated (PR #222)

213. PA kinase (1-16:0, 2-18:1), vacuolar membrane
   phosphatidate (1-16:0, 2-18:1) + H+ + ATP ⇌ ADP + 1,2-diacylglycerol 3-diphosphate (1-16:0, 2-18:1)  (cytoplasm)
   Note: model.S(1658,2946) curated (PR #222)

214. PA kinase (1-16:1, 2-18:1), vacuolar membrane
   phosphatidate (1-16:1, 2-18:1) + H+ + ATP ⇌ ADP + 1,2-diacylglycerol 3-diphosphate (1-16:1, 2-18:1)  (cytoplasm)
   Note: model.S(1658,2947) curated (PR #222)

215. PA kinase (1-18:0, 2-18:1), vacuolar membrane
   phosphatidate (1-18:0, 2-18:1) + H+ + ATP ⇌ ADP + 1,2-diacylglycerol 3-diphosphate (1-18:0, 2-18:1)  (cytoplasm)
   Note: model.S(1658,2948) curated (PR #222)

216. PA kinase (1-18:1, 2-18:1), vacuolar membrane
   phosphatidate (1-18:1, 2-18:1) + H+ + ATP ⇌ ADP + 1,2-diacylglycerol 3-diphosphate (1-18:1, 2-18:1)  (cytoplasm)
   Note: model.S(1658,2949) curated (PR #222)

217. Glycerol-2-phosphate phosphohydrolase
   H2O + glycerol 2-phosphate(2-) → glycerol + phosphate  (cytoplasm)

218. glycerol-1-phosphate phosphohydrolase
   H2O + glycerol 1-phosphate → glycerol + phosphate  (cytoplasm)
   Genes: GPP1 or GPP2
   Note: added after the Biolog update (PR #149); glycerol 1-phosphate_P Source

Subsystem: Glycerolipid metabolism